AGORA2 Helicobacter pylori Shi169: Vitamin B2 metabolism
Organism: Helicobacter pylori Shi169
11 reactions and 10 genes.
Reactions are grouped by the subsystem they have in other AGORA2 strains.

1. 3,4-Dihydroxy-2-butanone-4-phosphate synthase, EC 4.1.99.12
   D-ribulose 5-phosphate(2-) → 3,4-dihydroxy-2-butanone 4-phosphate + Formate + proton  (cytoplasm)
   Genes: 1163741.3.826_6.peg

2. riboflavin synthase, EC 2.5.1.9
   4-(1-D-Ribitylamino)-5-aminouracil + 3,4-dihydroxy-2-butanone 4-phosphate → 6,7-Dimethyl-8-(1-D-ribityl)lumazine + 2 Water + hydrogenphosphate  (cytoplasm)
   Genes: 1163741.3.2_8.peg

3. riboflavin synthase, EC 2.5.1.9
   2 6,7-Dimethyl-8-(1-D-ribityl)lumazine → 4-(1-D-Ribitylamino)-5-aminouracil + Riboflavin  (cytoplasm)
   Genes: 1163741.3.1592_10.peg

4. Riboflavin Kinase, EC 2.7.1.26
   ATP + Riboflavin → ADP + FMN + proton  (cytoplasm)
   Genes: 1163741.3.399_17_19.peg

5. FMN Adenylyltransferase, EC 2.7.7.2
   ATP + FMN + proton → Flavin adenine dinucleotide oxidized + Diphosphate  (cytoplasm)
   Genes: 1163741.3.399_17_19.peg

6. diaminohydroxyphosphoribosylaminopryrimidine deaminase (25drapp), EC 3.5.4.26
   2,5-Diamino-6-(ribosylamino)-4-(3H)-pyrimidinone 5-phosphate + Water + proton → 5-Amino-6-(5-phosphoribosylamino)uracil + Ammonium  (cytoplasm)
   Genes: 1163741.3.1497_2_5.peg

7. 5-amino-6-(5-phosphoribosylamino)uracil reductase, EC 1.1.1.193
   5-Amino-6-(5-phosphoribosylamino)uracil + proton + Nicotinamide adenine dinucleotide phosphate - reduced → 5-Amino-6-(5-phosphoribitylamino)uracil + Nicotinamide adenine dinucleotide phosphate  (cytoplasm)
   Genes: 1163741.3.1497_2_5.peg

8. Ferroxidase, EC 1.16.3.1
   4 Fe2+ + 4 proton + O2 → 4 Fe3+ + 2 Water  (cytoplasm)
   Genes: HPSH169_RS01345

9. GTP cyclohydrolase II, EC 3.5.4.25
   GTP + 3 Water → 2,5-Diamino-6-hydroxy-4-(5-phosphoribosylamino)-pyrimidine + Formate + 2 proton + Diphosphate  (cytoplasm)
   Genes: 1163741.3."823.peg or 1163741.3.826_6".peg

10. diaminohydroxyphosphoribosylaminopyrimidine deaminase, EC 3.5.4.26
   2,5-Diamino-6-hydroxy-4-(5-phosphoribosylamino)-pyrimidine + Water + proton → 5-Amino-6-(5-phosphoribosylamino)uracil + Ammonium  (cytoplasm)
   Genes: HPSH169_RS07285 and HPSH169_RS07285

11. GTP diphosphokinase, EC 2.7.6.5
   ATP + GTP → AMP + Guanosine 3-diphosphate 5-triphosphate + proton  (cytoplasm)
   Genes: HPSH169_RS03845

Genes: 1163741.3.1497_2_5.peg, 1163741.3.826_6.peg, HPSH169_RS07285, HPSH169_RS01345, 1163741.3.399_17_19.peg, 1163741.3."823.peg, 1163741.3.826_6".peg, HPSH169_RS03845, 1163741.3.2_8.peg, 1163741.3.1592_10.peg